A KEGG organism pathway
Organism: Variovorax sp. 38R (Prokaryotes > Bacteria > Betaproteobacteria > Variovorax)
Projected from a reference pathway through KEGG orthologs, so not all of it need apply to this organism.
Only part of this genome's gene assignments is listed here.

## Reactions
* D-Xylulose <=> D-Xylulose 5-phosphate. ATP + D-Xylulose <=> ADP + D-Xylulose 5-phosphate (R01639, EC 2.7.1.17). Catalysed by xylulokinase: xylB (IG196_03975), xylB (IG196_31750).
* D-Glucose 1-phosphate => UDP-glucose. UTP + D-Glucose 1-phosphate <=> Diphosphate + UDP-glucose (R00289, EC 2.7.7.9). Catalysed by UTP--glucose-1-phosphate uridylyltransferase: galU (IG196_05460).
* 2,5-Dioxopentanoate => 2-Oxoglutarate. 2,5-Dioxopentanoate + NAD+ + H2O <=> 2-Oxoglutarate + NADH + H+ (R11768, EC 1.2.1.-). Catalysed by alpha-ketoglutaric semialdehyde dehydrogenase: IG196_03555.
* D-Ribulose 5-phosphate <=> D-Xylulose 5-phosphate (R01529, EC 5.1.3.1). Catalysed by ribulose-phosphate 3-epimerase: rpe (IG196_01525).

Name of this pathway: Pentose and glucuronate interconversions - Variovorax sp. 38R
KEGG pathway vav00040
Class: Metabolism > Carbohydrate metabolism
